The Consensus Genome-Scale Metabolic Model of Yeast (hongzhonglu/digital_cell_course): Pyruvate metabolism
Organism: Saccharomyces cerevisiae S288C
12 reactions and 13 genes.

reaction | equation | compartment | EC | gene rule | PMID
r_0112: acetyl-CoA synthetase | acetate + ATP + CoA => acetyl-CoA + AMP + diphosphate | cytoplasm | 6.2.1.1 | ACS1 [YAL054C] or ACS2 [YLR153C] | 8910545
r_0113: acetyl-CoA synthetase | acetate + ATP + CoA => acetyl-CoA + AMP + diphosphate | mitochondrion | 6.2.1.1 | ACS1 [YAL054C] | -
r_1838: homocitrate synthase | 2-oxoglutarate + acetyl-CoA + H2O => CoA + H+ + homocitrate | mitochondrion | 2.3.3.14 | LYS21 [YDL131W] or LYS20 [YDL182W] | -
r_0114: acetyl-CoA synthetase nuclear | acetate + ATP + CoA => acetyl-CoA + AMP + diphosphate | nucleus | 6.2.1.1 | ACS2 [YLR153C] | 16857587
r_0543: homocitrate synthase | 2-oxoglutarate + acetyl-CoA + H2O => CoA + H+ + homocitrate | nucleus | 2.3.3.14 | LYS21 [YDL131W] or LYS20 [YDL182W] | -
r_0688: L-lactaldehyde:NADP+ 1-oxidoreductase | H+ + methylglyoxal + NADPH => (S)-lactaldehyde + NADP(+) | cytoplasm | 1.1.1.-, 1.1.1.21, 1.1.1.265, 1.1.1.283 | GRE3 [YHR104W] or GRE2 [YOL151W] | 12722185
r_0696: lactaldehyde dehydrogenase | (S)-lactaldehyde + H2O + NAD => (S)-lactate + 2 H+ + NADH | cytoplasm | - | GRE2 [YOL151W] | 3908097
r_0697: lactoylglutathione lyase | glutathione + methylglyoxal => (R)-S-lactoylglutathione | cytoplasm | 4.4.1.5 | GLO1 [YML004C] | -
r_0718: malic enzyme (NAD) | (S)-malate + NAD => CO2 + NADH + pyruvate | mitochondrion | 1.1.1.38 | MAE1 [YKL029C] | 9603875, 15491864, 22851014
r_4755: (R)-2-hydroxyglutarate:pyruvate oxidoreductase | pyruvate + 2-hydroxyglutarate => (R)-lactate + 2-oxoglutarate | mitochondrion | 1.1.99.40 | DLD2 [YDL178W] or DLD3 [YEL071W] | -
r_0958: pyruvate carboxylase | ATP + bicarbonate + pyruvate => ADP + H+ + oxaloacetate + phosphate | cytoplasm | 6.4.1.1 | PYC2 [YBR218C] or PYC1 [YGL062W] | -
r_4185: oxaloacetate carboxy-lyase (pyruvate-forming) | H+ + oxaloacetate => CO2 + pyruvate | cytoplasm | 4.1.3.17, 4.1.1.3 | YER010C | -